One subsystem of reduced_model_S11 (LewisLabUCSD/iCHO3K), a genome-scale metabolic model of an organism or community that the file does not name: 5 reactions and 93 genes.

1. Dna-Directed DNA Polymerase
   1.372 atp c10h12n5o13p3 + 0.2935 datp c10h12n5o12p3 + 0.2065 dctp c9h12n3o13p3 + 0.2065 dgtp c10h12n5o13p3 + 0.2935 dttp c10h13n2o14p3 + 1.372 h2o → DNA + 1.372 H+ + 1.372 adp c10h12n5o10p2 + 1.372 phosphate + diphosphate  (nucleus)
   Genes: Rev3l and Pola2 and Polq and Pold1 and Polb and Pold3 and Pole2 and Poli and Pola1 and Pold2 and Rfc5 and Tent4a and LOC103163165 and Polk and Polm and Poln and Polg and Pole3 and Poll and Polh and Pold4 and Pole and Polg2 and Mybbp1a

2. biomass function of CHO non-producing cell line
   29.8303 atp c10h12n5o13p3 [cytosol] + 29.8303 h2o [cytosol] + 0.0954 DNA [nucleus] + 0.025686 glycogen, structure 2 (glycogenin-1,6-{7[1,4-glc], 4[1,4-glc]}) [cytosol] + 4.8676 Biomass Protein [cytosol] + rna (biomass) [cytosol] + 0.195325 Biomass Lipids [cytosol] → 29.8303 H+ [cytosol] + 29.8303 phosphate [cytosol] + 29.8303 adp c10h12n5o10p2 [cytosol]

3. Lipid synthesis
   0.0146 1-alkyl 2-acylglycerol 3-phosphocholine [cytosol] + 0.167875 chsterol c [cytosol] + 0.010113 cardiolipin [cytosol] + 0.00685 Diacylglycerol [cytosol] + 0.0011 lysophosphatidylethanolamine [cytosol] + 0.0234 phosphatidate(2-) [cytosol] + 0.01535 1-phosphatidyl-1d-myo-inositol(1-) [cytosol] + 0.321388 phosphatidylcholine [cytosol] + 0.151313 phosphatidylethanolamine [cytosol] + 0.0186 phosphatidylglycerol(1-) [extracellular space] + 0.041225 phosphatidylserine [cytosol] + 0.214088 sphingomyelin betaine [cytosol] + 0.0141 triglyceride [cytosol] → Biomass Lipids [cytosol]

4. Protein synthesis
   0.0625 l-argininium(1+) + 0.0511 l-aspartate(1-) + 1.306 atp c10h12n5o13p3 + 0.0511 l-asparagine + 2.306 h2o + 0.0645 l-glutamine + 0.0645 l-glutamate(1-) + 0.0771 l-alanine + 0.0543625 l-proline + 0.01845 l-methionine + 0.0182375 l-histidine + 0.0656 l-serine + 0.088025 glycine + 0.050425 l-threonine + 0.0202 l-cysteine + 0.038 l-isoleucine + 0.083 l-leucine + 0.0716 l-lysinium(1+) + 0.0337 l-phenylalanine + 0.0083 l-tryptophan + 0.0275125 l-tyrosine + 0.0518 l-valine + 2 gtp c10h12n5o14p3 → amp c10h12n5o7p + 3.306 H+ + diphosphate + 2.306 phosphate + 0.306 adp c10h12n5o10p2 + Biomass Protein + 2 gdp c10h12n5o11p2  (cytosol)
   Genes: (Eif4g1 or Eif4g2 or Eif4g3) and Eif4e and Eif4ebp1 and Eif4ebp2 and Eif4ebp3 and Eif4e2 and Eif4e3 and Eif4e1b and (Eif4a1 or Eif4a3 or Eif4a2) and Eif3f and Eif4h and Eif4b and Eif3a and Eif3b and Eif3e and Eif3i and Eif3h and Eif3g and Eif3m and Eif3k and Eif3l and (Eef1a1 or Eef1a2) and Eef1b2 and Eef1d and Eef1e1 and Eef1g and Eef2

5. RNA synthesis
   0.104535 atp c10h12n5o13p3 + 0.102935 gtp c10h12n5o14p3 + 0.097355 ctp c9h12n3o14p3 + 0.085376 Uridine 5'-triphosphate → 0.3902 diphosphate + rna (biomass)  (cytosol)
   Genes: LOC100766101 and Polr3b and Polr2b and Polr3e and Polr1a and Papola and Polr2e and Polrmt and Polr2f and Polr2c and LOC100759832 and Polr3g and Papolg and Polr1b and Polr3gl and Polr3f and Polr1e and Polr2d and Polr2k and Polr3a and Polr2h and Tent2 and Polr2g and Polr3d and Polr1c and Polr2l and Polr3c and Polr1d and Papolb and Ripor1 and Polr1h and Tut7 and Tut4 and Tut1 and Polr2a and Pnpt1 and LOC100759490

Subsystem: BIOMASS